AGORA2 Bacteroides faecis MAJ27: Folate metabolism
Organism: Bacteroides faecis MAJ27
33 reactions and 30 genes.

- chorismate + L-glutamine → 4-amino-4-deoxychorismate + L-glutamate in the cytosol. 4-amino-4-deoxychorismate synthase (EC 2.6.1.85), encoded by 1077285.3.3291_22.peg or 1077285.3.3636_21.peg.
- 4-amino-4-deoxychorismate → 4-Aminobenzoate + H+ + Pyruvate in the cytosol. 4-aminobenzoate synthase (EC 4.1.3.38), encoded by 1077285.3.3290.peg.
- 2-Amino-4-hydroxy-6-hydroxymethyl-7,8-dihydropteridine + 4-Aminobenzoate → Dihydropteroate + H2O in the cytosol. dihydropteroate synthase (EC 2.5.1.15), encoded by g.23927.CDS.993.
- ATP + Dihydropteroate + L-glutamate → ADP + 7,8-Dihydrofolate + H+ + phosphate in the cytosol. dihydrofolate synthase (EC 6.3.2.12), encoded by 1077285.3.3775_11_19.peg.
- 7,8-Dihydrofolate + NADP+ ⇌ Folate + NADPH in the cytosol. dihydrofolate reductase (EC 1.5.1.3), encoded by g.23927.CDS.4029 or g.23927.CDS.2460.
- 7,8-Dihydrofolate + H+ + NADPH ⇌ NADP+ + 5,6,7,8-Tetrahydrofolate in the cytosol. Dihydrofolate Reductase (EC 1.5.1.3), encoded by 1077285.3.2281_12.peg or 1077285.3.4561_12.peg.
- ATP + 4 L-glutamate + 5,6,7,8-Tetrahydrofolate → pentaglutamyl folate (THF) + ADP + 3 H2O + H+ + phosphate in the cytosol. Folylpolyglutamate Synthetase (EC 6.3.2.17), encoded by 1077285.3.peg.3775.
- ATP + L-glutamate + 5,6,7,8-Tetrahydrofolate → ADP + H+ + phosphate + Tetrahydrofolyl-[Glu](2) in the cytosol. TetrahydrofolateL-glutamate gamma-ligase (ADP-forming) (EC 6.3.2.17), encoded by 1077285.3.3775_11_19.peg.
- ATP + Formate + 5,6,7,8-Tetrahydrofolate → 10-Formyltetrahydrofolate + ADP + phosphate in the cytosol. Formate-Tetrahydrofolate Ligase (EC 6.3.2.17), encoded by g.23927.CDS.3022.
- 10-Formyltetrahydrofolate + ATP + 4 L-glutamate → 10-formyltetrahydrofolate-[Glu](5) + ADP + 3 H2O + H+ + phosphate in the cytosol. Folylpolyglutamate Synthetase (10Fthf) (EC 6.3.2.17), encoded by g.23927.CDS.3255 and g.23927.CDS.3255.
- 10-Formyltetrahydrofolate + H2O → Formate + H+ + 5,6,7,8-Tetrahydrofolate in the cytosol. formyltetrahydrofolate deformylase (EC 3.5.1.10), encoded by g.23927.CDS.3594.
- 5-Formiminotetrahydrofolate + L-glutamate ⇌ N-Formimidoyl-L-glutamate + H+ + 5,6,7,8-Tetrahydrofolate in the cytosol. Glutamate formiminotransferase (EC 2.1.2.5) @ Glutamate formyltransferase, encoded by g.23927.CDS.706 or g.23927.CDS.1608.
- Glycine + NAD+ + 5,6,7,8-Tetrahydrofolate → CO2 + 5,10-Methylenetetrahydrofolate + NADH + Ammonium in the cytosol. Glycine Cleavage System (EC 2.1.2.10), encoded by g.23927.CDS.125.
- 5-Methyltetrahydrofolate + NADP+ ⇌ 2 H+ + 5,10-Methylenetetrahydrofolate + NADPH in the cytosol. methylenetetrahydrofolate reductase NADPH2 (EC 1.5.1.20), encoded by g.23927.CDS.1199.
- 5,10-Methylenetetrahydrofolate + NADP+ ⇌ 5,10-Methenyltetrahydrofolate + NADPH in the cytosol. Methylenetetrahydrofolate Dehydrogenase (NADP) (EC 1.5.1.5), encoded by g.23927.CDS.4750 and g.23927.CDS.4750.
- 5-formyltetrahydrofolate(2-) + H+ ⇌ H2O + 5,10-Methenyltetrahydrofolate in the cytosol. aminomethyltransferase, encoded by g.23927.CDS.125.
- 5-Formiminotetrahydrofolate + 2 H+ ⇌ 5,10-Methenyltetrahydrofolate + Ammonium in the cytosol. Formiminotetrahydrofolate Cyclodeaminase (Ec 4.3.1.4) (EC 3.2.1.18), encoded by g.23927.CDS.644.
- H2O + 5,10-Methenyltetrahydrofolate ⇌ 10-Formyltetrahydrofolate + H+ in the cytosol. Methenyltetrahydrofolate Cyclohydrolase (EC 3.5.4.9), encoded by g.23927.CDS.3022 or (g.23927.CDS.4750 and g.23927.CDS.4750).
- 4-Aminobenzoate + 6-hydroxymethyl-dihydropterin pyrophosphate → Dihydropteroate + Diphosphate in the cytosol. dihydropteroate synthase (EC 2.5.1.15), encoded by 1077285.3.peg.1118.
- 2-Amino-4-hydroxy-6-hydroxymethyl-7,8-dihydropteridine diphosphate + 4-Aminobenzoate → Dihydropteroate + Diphosphate in the cytosol. dihydropteroate synthase (EC 2.5.1.15), encoded by 1077285.3.1118.peg.
- 7,8-dihydroneopterin 3-triphosphate(4-) + 3 H2O → Dihydroneopterin + 2 H+ + 3 phosphate in the cytosol. alkaline phosphatase (Dihydroneopterin) (EC 3.1.3.1), encoded by g.23927.CDS.1516 or g.23927.CDS.1363.
- Dihydroneopterin → 2-Amino-4-hydroxy-6-hydroxymethyl-7,8-dihydropteridine + glycolaldehyde in the cytosol. dihydroneopterin aldolase (EC 4.1.2.25), encoded by 1077285.3.4685_7.peg.
- 2-Amino-4-hydroxy-6-hydroxymethyl-7,8-dihydropteridine + ATP → 2-Amino-4-hydroxy-6-hydroxymethyl-7,8-dihydropteridine diphosphate + AMP + H+ in the cytosol. 2-amino-4-hydroxy-6-hydroxymethyldihydropteridine diphosphokinase (EC 2.7.6.3), encoded by 1077285.3.721.peg.
- Dihydroneopterin → 6-hydroxymethyl dihydropterin + glycolaldehyde in the cytosol. dihydroneopterin aldolase (EC 4.1.2.25), encoded by 1077285.3.peg.4685.
- 6-hydroxymethyl dihydropterin + ATP → 6-hydroxymethyl-dihydropterin pyrophosphate + AMP + H+ in the cytosol. 6-hydroxymethyl-dihydropterin pyrophosphokinase (EC 2.7.6.3), encoded by 1077285.3.peg.721.
- meso-2,6-Diaminoheptanedioate + H2O + NADP+ ⇌ H+ + L-2-Amino-6-oxopimelate + NADPH + Ammonium in the cytosol. Meso-diaminopimelate D-dehydrogenase (EC 1.4.1.16), encoded by 1077285.3.3828.peg.
- 7,8-dihydroneopterin 3-triphosphate(4-) + H2O → Dihydroneopterin monophosphate + H+ + Diphosphate in the cytosol. Dihydroneopterin triphosphate pyrophosphatase (EC 3.6.1.-), no gene assigned.
- Dihydroneopterin monophosphate + H2O → Dihydroneopterin + phosphate in the cytosol. Dihydroneopterin monophosphate dephosphorylase (EC 3.6.1.-), no gene assigned.
- 5-formyltetrahydrofolate(2-) + ATP → ADP + 5,10-Methenyltetrahydrofolate + phosphate in the cytosol. 5-Formethyltetrahydrofolate Cyclo-Ligase (EC 6.3.3.2), encoded by g.23927.CDS.1657.
- GTP + H2O → Formamidopyrimidine nucleoside triphosphate in the cytosol. GTP 7, 8-8, 9-Dihydrolase (EC 3.5.4.16), encoded by g.23927.CDS.945.
- Formamidopyrimidine nucleoside triphosphate + H2O → 2,5-Diaminopyrimidine nucleoside triphosphate + Formate + H+ in the cytosol. Formamidopyrimidine Nucleoside Triphosphate 7, 8-8, 9-Dihydrolase (EC 3.5.4.16), encoded by g.23927.CDS.945.
- 2,5-Diaminopyrimidine nucleoside triphosphate → 2,5-Diamino-6-(5-triphosphoryl-3,4-trihydroxy-2-oxopentyl)- amino-4-oxopyrimidine in the cytosol. GTP 7, 8-8, 9-Dihydrolase (EC 3.5.4.16), encoded by g.23927.CDS.945.
- 7,8-dihydroneopterin 3-triphosphate(4-) + H2O → 2,5-Diamino-6-(5-triphosphoryl-3,4-trihydroxy-2-oxopentyl)- amino-4-oxopyrimidine in the cytosol. 2-Amino-4-Hydroxy-6- (Erythro-1, 2, 3-Trihydroxypropyl) Dihydropteridine Triphosphate 7, 8-8, 9-Dihydrolase (EC 3.5.4.16), encoded by g.23927.CDS.945.